Cardiolipin Biosynthesis CL(a-13:0/a-17:0/i-18:0/i-20:0) (SMP0044517, PW045421)

Organism: Homo sapiens
Category: Metabolite Pathway / Disease

Summary:
Cardiolipin (CL) is an important component of the inner mitochondrial membrane where it constitutes about 20% of the total lipid composition. It is essential for the optimal function of numerous enzymes that are involved in mitochondrial energy metabolism. (Wikipedia) Cardiolipin biosynthesis occurs mainly in the mitochondria, but there also exists an alternative synthesis route for CDP-diacylglycerol that takes place in the endoplasmic reticulum. This second route may supplement this pathway. All membrane-localized enzymes are coloured dark green in the image. First, dihydroxyacetone phosphate (or glycerone phosphate) from glycolysis is used by the cytosolic enzyme glycerol-3-phosphate dehydrogenase [NAD(+)] to synthesize sn-glycerol 3-phosphate. Second, the mitochondrial outer membrane enzyme glycerol-3-phosphate acyltransferase esterifies an acyl-group to the sn-1 position of sn-glycerol 3-phosphate to form 1-acyl-sn-glycerol 3-phosphate (lysophosphatidic acid or LPA). Third, the enzyme 1-acyl-sn-glycerol-3-phosphate acyltransferase converts LPA into phosphatidic acid (PA or 1,2-diacyl-sn-glycerol 3-phosphate) by esterifying an acyl-group to the sn-2 position of the glycerol backbone. PA is then transferred to the inner mitochondrial membrane to continue cardiolipin synthesis. Fourth, magnesium-dependent phosphatidate cytidylyltransferase catalyzes the conversion of PA into CDP-diacylglycerol. Fifth, CDP-diacylglycerol--glycerol-3-phosphate 3-phosphatidyltransferase synthesizes phosphatidylglycerophosphate (PGP). Sixth, phosphatidylglycerophosphatase and protein-tyrosine phosphatase dephosphorylates PGP to form phosphatidylglycerol (PG). Last, cardiolipin synthase catalyzes the synthesis of cardiolipin by transferring a phosphatidyl group from a second CDP-diacylglycerol to PG. It requires a divalent metal cation cofactor. Newly synthesized cardiolipins undergo remodeling, a process carried out by the enzyme tafazzin. A mutated tafazzin gene disrupts this post-synthetic remodeling and causes Barth syndrome (BTHS), an X-linked human disease (PMID: 16973164). BTHS patients seem to lack acyl specificity and consequently, many potential cardiolipin species can exist (PMID: 16226238).

Proteins:
Phosphatidate cytidylyltransferase 2 (CDS2, O95674); Cardiolipin synthase (CRLS1, Q9UJA2); CDP-diacylglycerol--glycerol-3-phosphate 3-phosphatidyltransferase, mitochondrial (PGS1, Q32NB8); Glycerol-3-phosphate acyltransferase 1, mitochondrial (GPAM, Q9HCL2); Glycerol-3-phosphate dehydrogenase [NAD(+)], cytoplasmic (GPD1, P21695); Phosphatidylglycerophosphatase and protein-tyrosine phosphatase 1 (PTPMT1, Q8WUK0); 1-acyl-sn-glycerol-3-phosphate acyltransferase epsilon (AGPAT5, Q9NUQ2)

Metabolites:
Anteisoheptadecanoyl-CoA; Anteisotridecanoyl-CoA; CDP-DG(a-13:0/a-17:0); CDP-DG(i-18:0/i-20:0); CL(a-13:0/a-17:0/i-18:0/i-20:0); Coenzyme A; Cytidine monophosphate; Cytidine triphosphate; Dihydroxyacetone phosphate; Glycerol 3-phosphate; Hydrogen Ion; LPA(a-13:0/0:0); NAD; NADH; PA(a-13:0/a-17:0); PG(a-13:0/a-17:0); PGP(a-13:0/a-17:0); Phosphate; Pyrophosphate; Water

Reactions:
1. NADH + Dihydroxyacetone phosphate + Hydrogen Ion => NAD + Glycerol 3-phosphate; catalysed by Glycerol-3-phosphate dehydrogenase [NAD(+)], cytoplasmic (GPD1)
2. Anteisotridecanoyl-CoA + Glycerol 3-phosphate => Coenzyme A + LPA(a-13:0/0:0); catalysed by Glycerol-3-phosphate acyltransferase 1, mitochondrial (GPAM)
3. Anteisoheptadecanoyl-CoA + LPA(a-13:0/0:0) => Coenzyme A + PA(a-13:0/a-17:0); catalysed by 1-acyl-sn-glycerol-3-phosphate acyltransferase epsilon (AGPAT5)
4. Cytidine triphosphate + PA(a-13:0/a-17:0) => CDP-DG(a-13:0/a-17:0) + Pyrophosphate; catalysed by Phosphatidate cytidylyltransferase 2 (CDS2); EC 2.7.7.41
5. CDP-DG(a-13:0/a-17:0) + Glycerol 3-phosphate => Cytidine monophosphate + PGP(a-13:0/a-17:0); catalysed by CDP-diacylglycerol--glycerol-3-phosphate 3-phosphatidyltransferase, mitochondrial (PGS1); EC 2.7.8.5
6. Water + PGP(a-13:0/a-17:0) => PG(a-13:0/a-17:0) + Phosphate; catalysed by Phosphatidylglycerophosphatase and protein-tyrosine phosphatase 1 (PTPMT1)
7. PG(a-13:0/a-17:0) + CDP-DG(i-18:0/i-20:0) => Cytidine monophosphate + CL(a-13:0/a-17:0/i-18:0/i-20:0); catalysed by Cardiolipin synthase (CRLS1)

Linked pathways:
Glycolysis via Dihydroxyacetone phosphate

References:
PMID 16678169, PMID 21173190, PMID 22409430, PMID 18238778, PMID 16460752, PMID 24549054, PMID 7772607, PMID 14702039, PMID 17974005